Nitrogen metabolism in Yersinia pestis CO92
Subsystem of Yersinia pestis CO92 (ModelSEED/ProjectNotebooks), a genome-scale metabolic model of Yersinia pestis CO92. It holds 4 reactions and 4 genes.
The model file names no subsystems; reactions are grouped by the subsystem or pathway that their identifiers have in BiGG, VMH, KEGG or MetaCyc, so a group may be only a fragment of its pathway.

- 3 NADH + 5 H+ + Nitrite → NH3 + 2 H2O + 3 NAD in the cytosol. ammonium-hydroxide:NADP+ oxidoreductase (EC 1.6.6.-, 1.7.1.15, 1.7.1.4), encoded by peg_332 and peg_333.
- 3 NADPH + 5 H+ + Nitrite → NH3 + 2 H2O + 3 NADP in the cytosol. ammonium-hydroxide:NAD(P)+ oxidoreductase (EC 1.7.1.4), encoded by peg_332 and peg_333.
- H+ + H2CO3 ⇌ H2O + CO2 in the cytosol. Carbonic acid hydro-lyase (EC 4.2.1.1), encoded by peg_3385 or peg_959.
- Carbamate + 2 H+ ⇌ NH3 + CO2 in the cytosol. carbamate hydro-lyase (EC 3.5.1.110, 4.2.1.104), spontaneous (no gene).